Tryptophan metabolism in Staphylococcus aureus subsp aureus C101
Subsystem of AGORA2 Staphylococcus aureus subsp aureus C101, a genome-scale metabolic model of Staphylococcus aureus subsp aureus C101, version 2.01. It holds 9 reactions and 14 genes.

1. Acetyl Coenzyme A C-Acetyltransferase, EC 2.3.1.9
   2 Acetyl-CoA <-> Acetoacetyl-CoA + CoA  (cytosol)
   Genes: (SARG_RS06860 or SARG_RS06205 or SARG_RS07825) or (SARG_RS07825 or SARG_RS06860)

2. anthranilate synthase, EC 4.1.3.27
   chorismate + L-glutamine -> anthranilate + L-glutamate + H+ + Pyruvate  (cytosol)
   Genes: 585149.6.1472_1.peg or 585149.6.1473_2.peg

3. anthranilate phosphoribosyltransferase, EC 2.4.2.18
   anthranilate + 5-Phospho-alpha-D-ribose 1-diphosphate -> Diphosphate + N-(5-Phospho-D-ribosyl)anthranilate  (cytosol)
   Genes: 585149.6.1474_5.peg

4. phosphoribosylanthranilate isomerase, EC 5.3.1.24
   N-(5-Phospho-D-ribosyl)anthranilate <-> 1-(2-Carboxyphenylamino)-1-deoxy-D-ribulose 5-phosphate  (cytosol)
   Genes: 585149.6.1476_6.peg

5. indole-3-glycerol-phosphate synthase, EC 4.1.1.48
   1-(2-Carboxyphenylamino)-1-deoxy-D-ribulose 5-phosphate + H+ -> C-(3-Indolyl)-glycerol 3-phosphate + CO2 + H2O  (cytosol)
   Genes: 585149.6.1475_9.peg

6. tryptophan synthase (indoleglycerol phosphate), EC 4.2.1.20
   C-(3-Indolyl)-glycerol 3-phosphate + L-serine -> Glyceraldehyde 3-phosphate + H2O + L-tryptophan  (cytosol)
   Genes: 585149.6.1477_11.peg or 585149.6.1478_10.peg

7. (1S,2R)-1-C-(indol-3-yl)glycerol 3-phosphate, EC 4.2.1.20
   C-(3-Indolyl)-glycerol 3-phosphate <-> Glyceraldehyde 3-phosphate + Indole  (cytosol)
   Genes: SARG_RS11540 and SARG_RS11535

8. tryptophan synthase (indole), EC 4.2.1.122, 4.2.1.20
   Indole + L-serine -> H2O + L-tryptophan  (cytosol)
   Genes: SARG_RS11540 and SARG_RS11535

9. anthranilate synthase 2, EC 4.1.3.27
   chorismate + Ammonium -> anthranilate + H2O + H+ + Pyruvate  (cytosol)
   Genes: SARG_RS11510 and SARG_RS11515

Genes: SARG_RS06860, SARG_RS06205, SARG_RS07825, 585149.6.1474_5.peg, 585149.6.1472_1.peg, 585149.6.1473_2.peg, SARG_RS11510, SARG_RS11515, 585149.6.1475_9.peg, 585149.6.1476_6.peg, 585149.6.1477_11.peg, 585149.6.1478_10.peg, SARG_RS11540, SARG_RS11535